Nucleotide metabolism - Shinella sp. HZN7
KEGG pathway shz01232
Organism: Shinella sp. HZN7 (Prokaryotes > Bacteria > Alphaproteobacteria > Shinella)
Projected from a reference pathway through KEGG orthologs, so not all of it need apply to this organism.
Class: Pathway map

Deoxyribonucleotide biosynthesis, ADP/GDP/CDP/UDP => dATP/dGTP/dCTP/dUTP (module M00053, complete in this genome):
Step 1: ADP => dADP. dADP + Thioredoxin disulfide + H2O <=> Thioredoxin + ADP (R02017, EC 1.17.4.1). Catalysed by ribonucleoside-diphosphate reductase alpha chain: shn_07680, shn_08320; ribonucleoside-diphosphate reductase beta chain: shn_08325.
Step 2: dADP <=> dATP. ATP + dADP <=> ADP + dATP (R01137, EC 2.7.4.6). Catalysed by nucleoside-diphosphate kinase: shn_06450.
Step 3: New starting compound: GDP => dGDP. dGDP + Thioredoxin disulfide + H2O <=> GDP + Thioredoxin (R02019, EC 1.17.4.1). Catalysed by ribonucleoside-diphosphate reductase alpha chain: shn_07680, shn_08320; ribonucleoside-diphosphate reductase beta chain: shn_08325.
Step 4: dGDP <=> dGTP. ATP + dGDP <=> ADP + dGTP (R01857, EC 2.7.4.6). Catalysed by nucleoside-diphosphate kinase: shn_06450.
Step 5: New starting compound: CDP => dCDP. dCDP + Thioredoxin disulfide + H2O <=> Thioredoxin + CDP (R02024, EC 1.17.4.1). Catalysed by ribonucleoside-diphosphate reductase alpha chain: shn_07680, shn_08320; ribonucleoside-diphosphate reductase beta chain: shn_08325.
Step 6: dCDP <=> dCTP. ATP + dCDP <=> ADP + dCTP (R02326, EC 2.7.4.6). Catalysed by nucleoside-diphosphate kinase: shn_06450.
Step 7: New starting compound: UDP <=> dUDP. dUDP + Thioredoxin disulfide + H2O <=> Thioredoxin + UDP (R02018, EC 1.17.4.1). Catalysed by ribonucleoside-diphosphate reductase alpha chain: shn_07680, shn_08320; ribonucleoside-diphosphate reductase beta chain: shn_08325.
Step 8: dUDP <=> dUTP. ATP + dUDP <=> ADP + dUTP (R02331, EC 2.7.4.6). Catalysed by nucleoside-diphosphate kinase: shn_06450.

Pyrimidine deoxyribonucleotide biosynthesis, UDP => dTTP (module M00938, complete in this genome):
Step 1: UDP <=> dUDP. Reaction R02018 (shn_07680, shn_08320, shn_08325), as in step 7 of module M00053.
Step 2: dUDP <=> dUTP. Reaction R02331 (shn_06450), as in step 8 of module M00053.
Step 3: dUTP => dUMP. dUTP + H2O <=> dUMP + Diphosphate (R02100, EC 3.6.1.23). Catalysed by dUTP diphosphatase: shn_22320.
Step 4: dUMP => dTMP. dUMP + 5,10-Methylenetetrahydrofolate <=> Dihydrofolate + dTMP (R02101, EC 2.1.1.45). Catalysed by thymidylate synthase: shn_11095.
Step 5: dTMP => dTDP. ATP + dTMP <=> ADP + dTDP (R02094, EC 2.7.4.9). Catalysed by dTMP kinase: shn_08880.
Step 6: dTDP <=> dTTP. ATP + dTDP <=> ADP + dTTP (R02093, EC 2.7.4.6). Catalysed by nucleoside-diphosphate kinase: shn_06450.

Guanine ribonucleotide biosynthesis, IMP => GDP,GTP (module M00050, complete in this genome):
Step 1: IMP => Xanthosine 5'-phosphate. IMP + NAD+ + H2O <=> Xanthosine 5'-phosphate + NADH + H+ (R01130, EC 1.1.1.205). Catalysed by IMP dehydrogenase: shn_03460.
Step 2: Xanthosine 5'-phosphate => GMP. ATP + Xanthosine 5'-phosphate + Ammonia <=> AMP + Diphosphate + GMP (R01230, EC 6.3.5.2). Catalysed by GMP synthase (glutamine-hydrolysing): shn_18730, shn_21450, shn_22140. Alternatively: ATP + Xanthosine 5'-phosphate + L-Glutamine + H2O <=> AMP + Diphosphate + GMP + L-Glutamate (R01231, EC 6.3.5.2). Catalysed by GMP synthase (glutamine-hydrolysing): shn_18730, shn_21450, shn_22140.
Step 3: GMP <=> GDP. ATP + GMP <=> ADP + GDP (R00332, EC 2.7.4.8). Catalysed by guanylate kinase: shn_06350.
Step 4: GDP <=> GTP. ATP + GDP <=> ADP + GTP (R00330, EC 2.7.4.6). Catalysed by nucleoside-diphosphate kinase: shn_06450.

Pyrimidine ribonucleotide biosynthesis, UMP => UDP/UTP,CDP/CTP (module M00052, complete in this genome):
Step 1: UMP <=> UDP. ATP + UMP <=> ADP + UDP (R00158, EC 2.7.4.22). Catalysed by uridylate kinase: shn_09370.
Step 2: UDP <=> UTP. ATP + UDP <=> ADP + UTP (R00156, EC 2.7.4.6). Catalysed by nucleoside-diphosphate kinase: shn_06450.
Step 3: UTP => CTP. ATP + UTP + Ammonia <=> ADP + Orthophosphate + CTP (R00571, EC 6.3.4.2). Catalysed by CTP synthase: shn_08485. Alternatively: ATP + UTP + L-Glutamine + H2O <=> ADP + Orthophosphate + CTP + L-Glutamate (R00573, EC 6.3.4.2). Catalysed by CTP synthase: shn_08485.
Step 4: CTP <=> CDP. ATP + CDP <=> ADP + CTP (R00570, EC 2.7.4.6). Catalysed by nucleoside-diphosphate kinase: shn_06450.

Adenine ribonucleotide degradation, AMP => Urate (module M00958, complete in this genome):
Step 1: AMP => IMP. Reaction R00181. No gene is listed for this step.
Step 2: IMP => Inosine. IMP + H2O <=> Inosine + Orthophosphate (R01126, EC 3.1.3.5). Catalysed by 5'/3'-nucleotidase: shn_07945; 5'-nucleotidase / UDP-sugar diphosphatase: shn_15300.
Step 3: From the substrate of step 1: AMP => Adenosine. AMP + H2O <=> Adenosine + Orthophosphate (R00183, EC 3.1.3.5). Catalysed by 5'/3'-nucleotidase: shn_07945; 5'-nucleotidase / UDP-sugar diphosphatase: shn_15300.
Step 4: Adenosine => Inosine. Adenosine + H2O <=> Inosine + Ammonia (R01560, EC 3.5.4.4). Catalysed by adenosine deaminase: shn_21055; purine-nucleoside/S-methyl-5'-thioadenosine phosphorylase / adenosine deaminase: shn_12870.
Step 5: Inosine <=> Hypoxanthine. Inosine + Orthophosphate <=> Hypoxanthine + alpha-D-Ribose 1-phosphate (R01863, EC 2.4.2.1). Catalysed by purine-nucleoside phosphorylase: shn_21030; purine-nucleoside/S-methyl-5'-thioadenosine phosphorylase / adenosine deaminase: shn_12870.
Step 6: Hypoxanthine => Xanthine. Hypoxanthine + NAD+ + H2O <=> Xanthine + NADH + H+ (R01768, EC 1.17.1.4). Catalysed by xanthine dehydrogenase YagR molybdenum-binding subunit: shn_31295; xanthine dehydrogenase YagS FAD-binding subunit: shn_31300; xanthine dehydrogenase small subunit: shn_20615; xanthine dehydrogenase large subunit: shn_20620; xanthine dehydrogenase YagT iron-sulfur-binding subunit: shn_31305.
Step 7: Xanthine => Urate. Xanthine + NAD+ + H2O <=> Urate + NADH + H+ (R02103, EC 1.17.1.4). Catalysed by xanthine dehydrogenase YagR molybdenum-binding subunit: shn_31295; xanthine dehydrogenase YagS FAD-binding subunit: shn_31300; xanthine dehydrogenase small subunit: shn_20615; xanthine dehydrogenase large subunit: shn_20620; xanthine dehydrogenase YagT iron-sulfur-binding subunit: shn_31305.

Adenine ribonucleotide biosynthesis, IMP => ADP,ATP (module M00049, complete in this genome):
Step 1: IMP => N6-(1,2-Dicarboxyethyl)-AMP. GTP + IMP + L-Aspartate <=> GDP + Orthophosphate + N6-(1,2-Dicarboxyethyl)-AMP (R01135, EC 6.3.4.4). Catalysed by adenylosuccinate synthase: shn_14945.
Step 2: N6-(1,2-Dicarboxyethyl)-AMP => AMP. N6-(1,2-Dicarboxyethyl)-AMP <=> Fumarate + AMP (R01083, EC 4.3.2.2). Catalysed by adenylosuccinate lyase: shn_09230.
Step 3: AMP <=> ADP. ATP + AMP <=> 2 ADP (R00127, EC 2.7.4.3). Catalysed by adenylate kinase: shn_07610.
Step 4: ADP <=> ATP. ATP + NDP <=> ADP + Nucleoside triphosphate (R00331, EC 2.7.4.6). Catalysed by nucleoside-diphosphate kinase: shn_06450.

Guanine ribonucleotide degradation, GMP => Urate (module M00959, complete in this genome):
Step 1: GMP => Guanosine. GMP + H2O <=> Guanosine + Orthophosphate (R01227, EC 3.1.3.5). Catalysed by 5'/3'-nucleotidase: shn_07945; 5'-nucleotidase / UDP-sugar diphosphatase: shn_15300.
Step 2: Guanosine <=> Guanine. Guanosine + Orthophosphate <=> Guanine + alpha-D-Ribose 1-phosphate (R02147, EC 2.4.2.1). Catalysed by purine-nucleoside phosphorylase: shn_21030; purine-nucleoside/S-methyl-5'-thioadenosine phosphorylase / adenosine deaminase: shn_12870.
Step 3: Guanine => Xanthine. Guanine + H2O <=> Xanthine + Ammonia (R01676, EC 3.5.4.3). Catalysed by guanine deaminase: shn_02525, shn_13385, shn_20645.
Step 4: Xanthine => Urate. Reaction R02103 (shn_31295, shn_31300, shn_20615, shn_20620, shn_31305), as in step 7 of module M00958.

Further reactions:
* AMP => Adenine. AMP + H2O <=> Adenine + D-Ribose 5-phosphate (R00182, EC 3.2.2.4). Catalysed by AMP nucleosidase: shn_05720.
* Adenine <=> AMP. AMP + Diphosphate <=> Adenine + 5-Phospho-alpha-D-ribose 1-diphosphate (R00190, EC 2.4.2.7). Catalysed by adenine phosphoribosyltransferase: shn_12965.
* Adenine => Hypoxanthine. Adenine + H2O <=> Hypoxanthine + Ammonia (R01244, EC 3.5.4.2). Catalysed by adenine deaminase: shn_13270, shn_22790.
* Hypoxanthine => IMP. IMP + Diphosphate <=> Hypoxanthine + 5-Phospho-alpha-D-ribose 1-diphosphate (R01132, EC 2.4.2.8). Catalysed by hypoxanthine phosphoribosyltransferase: shn_17740.
* dGTP => Deoxyguanosine. dGTP + H2O <=> Deoxyguanosine + Triphosphate (R01856, EC 3.1.5.1). Catalysed by dGTPase: shn_07890.
* dGMP => Deoxyguanosine. dGMP + H2O <=> Deoxyguanosine + Orthophosphate (R01968, EC 3.1.3.5, 3.1.3.89). Catalysed by 5'/3'-nucleotidase: shn_07945; 5'-nucleotidase: shn_06110; 5'-nucleotidase / UDP-sugar diphosphatase: shn_15300.
* Deoxyguanosine <=> Guanine. Deoxyguanosine + Orthophosphate <=> Guanine + 2-Deoxy-D-ribose 1-phosphate (R01969, EC 2.4.2.1). Catalysed by purine-nucleoside phosphorylase: shn_21030.
* Guanine => GMP. GMP + Diphosphate <=> Guanine + 5-Phospho-alpha-D-ribose 1-diphosphate (R01229, EC 2.4.2.22, 2.4.2.8). Catalysed by hypoxanthine phosphoribosyltransferase: shn_17740; xanthine phosphoribosyltransferase: shn_07690.
* dGMP <=> dGDP. ATP + dGMP <=> ADP + dGDP (R02090, EC 2.7.4.8). Catalysed by guanylate kinase: shn_06350.
* Cytosine => Uracil. Cytosine + H2O <=> Uracil + Ammonia (R00974, EC 3.5.4.1). Catalysed by cytosine/creatinine deaminase: shn_17135, shn_28855, shn_32645.
* Uracil => UMP. UMP + Diphosphate <=> Uracil + 5-Phospho-alpha-D-ribose 1-diphosphate (R00966, EC 2.4.2.9). Catalysed by uracil phosphoribosyltransferase: shn_21050.
* UMP => Uridine. UMP + H2O <=> Uridine + Orthophosphate (R00963, EC 3.1.3.5). Catalysed by 5'/3'-nucleotidase: shn_07945; 5'-nucleotidase / UDP-sugar diphosphatase: shn_15300.
* CMP => Cytidine. CMP + H2O <=> Cytidine + Orthophosphate (R00511, EC 3.1.3.5). Catalysed by 5'/3'-nucleotidase: shn_07945; 5'-nucleotidase / UDP-sugar diphosphatase: shn_15300.
* CMP <=> CDP. ATP + CMP <=> ADP + CDP (R00512, EC 2.7.4.25). Catalysed by CMP/dCMP kinase: shn_01370.
* Cytidine => Uridine. Cytidine + H2O <=> Uridine + Ammonia (R01878, EC 3.5.4.5). Catalysed by cytidine deaminase: shn_21025.
* dUMP => dUDP. ATP + dUMP <=> ADP + dUDP (R02098, EC 2.7.4.9). Catalysed by dTMP kinase: shn_08880.
* dUMP => Deoxyuridine. dUMP + H2O <=> Deoxyuridine + Orthophosphate (R02102, EC 3.1.3.5, 3.1.3.89). Catalysed by 5'/3'-nucleotidase: shn_07945; 5'-nucleotidase: shn_06110; 5'-nucleotidase / UDP-sugar diphosphatase: shn_15300.
* Deoxyuridine => dUMP. ATP + Deoxyuridine <=> ADP + dUMP (R02099, EC 2.7.1.21). Catalysed by thymidine kinase: shn_13220.
* dCMP => Deoxycytidine. dCMP + H2O <=> Deoxycytidine + Orthophosphate (R01664, EC 3.1.3.5, 3.1.3.89). Catalysed by 5'/3'-nucleotidase: shn_07945; 5'-nucleotidase: shn_06110; 5'-nucleotidase / UDP-sugar diphosphatase: shn_15300.
* dCMP <=> dCDP. ATP + dCMP <=> ADP + dCDP (R01665, EC 2.7.4.25). Catalysed by CMP/dCMP kinase: shn_01370.
* Deoxycytidine => Deoxyuridine. Deoxycytidine + H2O <=> Deoxyuridine + Ammonia (R02485, EC 3.5.4.5). Catalysed by cytidine deaminase: shn_21025.
* dCTP => dUTP. dCTP + H2O <=> dUTP + Ammonia (R02325, EC 3.5.4.13). Catalysed by dCTP deaminase: shn_00585.
* dTMP => Thymidine. dTMP + H2O <=> Thymidine + Orthophosphate (R01569, EC 3.1.3.5, 3.1.3.89). Catalysed by 5'/3'-nucleotidase: shn_07945; 5'-nucleotidase: shn_06110; 5'-nucleotidase / UDP-sugar diphosphatase: shn_15300.
* Thymidine => dTMP. ATP + Thymidine <=> ADP + dTMP (R01567, EC 2.7.1.21). Catalysed by thymidine kinase: shn_13220.
* Thymidine <=> Thymine. Thymidine + Orthophosphate <=> Thymine + 2-Deoxy-D-ribose 1-phosphate (R01570, EC 2.4.2.4). Catalysed by thymidine phosphorylase: shn_21040, shn_32175.
* dTTP => dTMP. dTTP + H2O <=> dTMP + Diphosphate (R11323, EC 3.6.1.9, 3.6.1.-). Catalysed by nucleoside triphosphate diphosphatase: shn_09655; nucleoside triphosphate pyrophosphatase: shn_01010, shn_19950.
* Adenosine <=> Adenine. Adenosine + Orthophosphate <=> Adenine + alpha-D-Ribose 1-phosphate (R01561, EC 2.4.2.1). Catalysed by purine-nucleoside phosphorylase: shn_21030; purine-nucleoside/S-methyl-5'-thioadenosine phosphorylase / adenosine deaminase: shn_12870.
* Xanthine => Xanthosine 5'-phosphate. Xanthosine 5'-phosphate + Diphosphate <=> Xanthine + 5-Phospho-alpha-D-ribose 1-diphosphate (R02142, EC 2.4.2.22, 2.4.2.8). Catalysed by hypoxanthine phosphoribosyltransferase: shn_17740; xanthine phosphoribosyltransferase: shn_07690.
* Xanthosine 5'-phosphate => Xanthosine. Xanthosine 5'-phosphate + H2O <=> Xanthosine + Orthophosphate (R02719, EC 3.1.3.5). Catalysed by 5'/3'-nucleotidase: shn_07945; 5'-nucleotidase / UDP-sugar diphosphatase: shn_15300.
* Xanthosine <=> Xanthine. Xanthosine + Orthophosphate <=> Xanthine + alpha-D-Ribose 1-phosphate (R02297, EC 2.4.2.1). Catalysed by purine-nucleoside phosphorylase: shn_21030.
* ATP => AMP. ATP + H2O <=> AMP + Diphosphate (R00087, EC 3.6.1.9). Catalysed by nucleoside triphosphate diphosphatase: shn_09655.
* GTP => GMP. GTP + H2O <=> GMP + Diphosphate (R00426, EC 3.6.1.9). Catalysed by nucleoside triphosphate diphosphatase: shn_09655.
* UTP => UMP. UTP + H2O <=> UMP + Diphosphate (R00662, EC 3.6.1.9, 3.6.1.-). Catalysed by nucleoside triphosphate diphosphatase: shn_09655; nucleoside triphosphate pyrophosphatase: shn_01010, shn_19950.
* CTP => CMP. CTP + H2O <=> CMP + Diphosphate (R00515, EC 3.6.1.9, 3.6.1.-). Catalysed by nucleoside triphosphate diphosphatase: shn_09655; nucleoside triphosphate pyrophosphatase: shn_01010, shn_19950.
* XTP => Xanthosine 5'-phosphate. XTP + H2O <=> Xanthosine 5'-phosphate + Diphosphate (R02720, EC 3.6.1.66). Catalysed by XTP/dITP diphosphohydrolase: shn_00025.
* dIDP <=> dITP. ATP + dIDP <=> ADP + dITP (R03530, EC 2.7.4.6). Catalysed by nucleoside-diphosphate kinase: shn_06450.
* dITP => 2'-Deoxyinosine 5'-phosphate. dITP + H2O <=> 2'-Deoxyinosine 5'-phosphate + Diphosphate (R03531, EC 3.6.1.66). Catalysed by XTP/dITP diphosphohydrolase: shn_00025.
* 2'-Deoxyinosine 5'-phosphate => Deoxyinosine. 2'-Deoxyinosine 5'-phosphate + H2O <=> Deoxyinosine + Orthophosphate (R12958, EC 3.1.3.5, 3.1.3.89). Catalysed by 5'/3'-nucleotidase: shn_07945; 5'-nucleotidase: shn_06110; 5'-nucleotidase / UDP-sugar diphosphatase: shn_15300.
* Deoxyinosine <=> Hypoxanthine. Deoxyinosine + Orthophosphate <=> Hypoxanthine + 2-Deoxy-D-ribose 1-phosphate (R02748, EC 2.4.2.1). Catalysed by purine-nucleoside phosphorylase: shn_21030.
* IDP <=> ITP. ATP + IDP <=> ADP + ITP (R00722, EC 2.7.4.6). Catalysed by nucleoside-diphosphate kinase: shn_06450.
* dAMP <=> dADP. ATP + dAMP <=> ADP + dADP (R01547, EC 2.7.4.3). Catalysed by adenylate kinase: shn_07610.
* dAMP => Deoxyadenosine. dAMP + H2O <=> Deoxyadenosine + Orthophosphate (R02088, EC 3.1.3.5, 3.1.3.89). Catalysed by 5'/3'-nucleotidase: shn_07945; 5'-nucleotidase: shn_06110; 5'-nucleotidase / UDP-sugar diphosphatase: shn_15300.
* Deoxyadenosine => Deoxyinosine. Deoxyadenosine + H2O <=> Deoxyinosine + Ammonia (R02556, EC 3.5.4.4). Catalysed by adenosine deaminase: shn_21055.
* Deoxyadenosine <=> Adenine. Deoxyadenosine + Orthophosphate <=> Adenine + 2-Deoxy-D-ribose 1-phosphate (R02557, EC 2.4.2.1). Catalysed by purine-nucleoside phosphorylase: shn_21030.

Modules complete in this genome:
* Adenine ribonucleotide biosynthesis, IMP => ADP,ATP (M00049)
* Guanine ribonucleotide biosynthesis, IMP => GDP,GTP (M00050)
* Pyrimidine ribonucleotide biosynthesis, UMP => UDP/UTP,CDP/CTP (M00052)
* Deoxyribonucleotide biosynthesis, ADP/GDP/CDP/UDP => dATP/dGTP/dCTP/dUTP (M00053)
* Pyrimidine deoxyribonucleotide biosynthesis, UDP => dTTP (M00938)
* Guanine ribonucleotide degradation, GMP => Urate (M00959)
* Adenine ribonucleotide degradation, AMP => Urate (M00958)
